One subsystem of BP (cumbof/muODE), a genome-scale metabolic model of an organism or community that the file does not name: 27 reactions and 5 genes.

1. Butyryl-[acyl-carrier protein]:malonyl-CoA C-acyltransferase(decarboxylating, oxoacyl- and enoyl-reducing), EC 2.3.1.85, 2.3.1.86
   H+ + NADH + But-2-enoyl-[acyl-carrier protein] → NAD + Butyryl-ACP  (cytosol)
   Genes: ABXX02000001_1_355 or ABXX02000003_1_138 or ABXX02000003_1_200 or ABXX02000003_1_322 or ABXX02000005_1_97

2. butyryl-[acyl-carrier protein]:malonyl-[acyl-carrier-protein] C-acyltransferase (decarboxylating), EC 2.3.1.85, 2.3.1.86
   H+ + Butyryl-ACP + Malonyl-acyl-carrierprotein- → CO2 + 3-Oxohexanoyl-[acp] + ACP  (cytosol)
   Genes: ABXX02000003_1_138 or ABXX02000003_1_200 or ABXX02000003_1_322 or ABXX02000005_1_97

3. (3R)-3-Hydroxyhexanoyl-[acyl-carrier-protein]:NADP+ oxidoreductase, EC 2.3.1.85, 2.3.1.86
   NADP + D-3-Hydroxyhexanoyl-[acp] ⇌ H+ + NADPH + 3-Oxohexanoyl-[acp]  (cytosol)
   Genes: ABXX02000001_1_355 or ABXX02000003_1_138 or ABXX02000003_1_200 or ABXX02000003_1_322 or ABXX02000005_1_97

4. acetyl-CoA:[acyl-carrier-protein] S-acetyltransferase, EC 2.3.1.85, 2.3.1.86
   Acetyl-CoA + ACP ⇌ CoA + Acetyl-ACP  (cytosol)
   Genes: ABXX02000003_1_138 or ABXX02000003_1_200 or ABXX02000003_1_322 or ABXX02000005_1_97

5. Acyl-[acyl-carrier-protein]:malonyl-[acyl-carrier-protein] C-acyltransferase (decarboxylating), EC 2.3.1.85, 2.3.1.86
   H+ + Malonyl-acyl-carrierprotein- + Acetyl-ACP → CO2 + Acetoacetyl-ACP + ACP  (cytosol)
   Genes: ABXX02000003_1_138 or ABXX02000003_1_200 or ABXX02000003_1_322 or ABXX02000005_1_97

6. (3R)-3-Hydroxybutanoyl-[acyl-carrier protein]:NADP+ oxidoreductase, EC 2.3.1.85, 2.3.1.86
   NADP + (R)-3-Hydroxybutanoyl-[acyl-carrier protein] ⇌ H+ + NADPH + Acetoacetyl-ACP  (cytosol)
   Genes: ABXX02000001_1_355 or ABXX02000003_1_138 or ABXX02000003_1_200 or ABXX02000003_1_322 or ABXX02000005_1_97

7. Dodecanoyl-[acyl-carrier protein]:malonyl-CoA C-acyltransferase(decarboxylating, oxoacyl- and enoyl-reducing), EC 2.3.1.85, 2.3.1.86
   H+ + NADH + (2E)-Dodecenoyl-[acp] → NAD + Dodecanoyl-ACP  (cytosol)
   Genes: ABXX02000001_1_355 or ABXX02000003_1_138 or ABXX02000003_1_200 or ABXX02000003_1_322 or ABXX02000005_1_97

8. dodecanoyl-[acyl-carrier-protein]:malonyl-[acyl-carrier-protein] C-acyltransferase (decarboxylating), EC 2.3.1.85, 2.3.1.86
   H+ + Dodecanoyl-ACP + Malonyl-acyl-carrierprotein- → CO2 + 3-oxotetradecanoyl-acp + ACP  (cytosol)
   Genes: ABXX02000003_1_138 or ABXX02000003_1_200 or ABXX02000003_1_322 or ABXX02000005_1_97

9. (3R)-3-Hydroxytetradecanoyl-[acyl-carrier-protein]:NADP+ oxidoreductase, EC 2.3.1.85, 2.3.1.86
   NADP + HMA ⇌ H+ + NADPH + 3-oxotetradecanoyl-acp  (cytosol)
   Genes: ABXX02000001_1_355 or ABXX02000003_1_138 or ABXX02000003_1_200 or ABXX02000003_1_322 or ABXX02000005_1_97

10. (3R)-3-Hydroxybutanoyl-[acyl-carrier-protein] hydro-lyase, EC 2.3.1.85, 2.3.1.86
   D-3-Hydroxyhexanoyl-[acp] ⇌ H2O + (2E)-Hexenoyl-[acp]  (cytosol)
   Genes: ABXX02000001_1_355 or ABXX02000003_1_138 or ABXX02000003_1_200 or ABXX02000003_1_322 or ABXX02000005_1_97

11. Hexanoyl-[acyl-carrier protein]:malonyl-CoA C-acyltransferase(decarboxylating, oxoacyl- and enoyl-reducing), EC 2.3.1.85, 2.3.1.86
   H+ + NADH + (2E)-Hexenoyl-[acp] → NAD + Hexanoyl-ACP  (cytosol)
   Genes: ABXX02000001_1_355 or ABXX02000003_1_138 or ABXX02000003_1_200 or ABXX02000003_1_322 or ABXX02000005_1_97

12. hexanoyl-[acyl-carrier protein]:malonyl-[acyl-carrier-protein] C-acyltransferase (decarboxylating), EC 2.3.1.85, 2.3.1.86
   H+ + Hexanoyl-ACP + Malonyl-acyl-carrierprotein- → CO2 + 3-oxooctanoyl-acp + ACP  (cytosol)
   Genes: ABXX02000003_1_138 or ABXX02000003_1_200 or ABXX02000003_1_322 or ABXX02000005_1_97

13. (3R)-3-Hydroxyoctanoyl-[acyl-carrier-protein]:NADP+ oxidoreductase, EC 2.3.1.85, 2.3.1.86
   NADP + (R)-3-Hydroxyoctanoyl-[acyl-carrier protein] ⇌ H+ + NADPH + 3-oxooctanoyl-acp  (cytosol)
   Genes: ABXX02000001_1_355 or ABXX02000003_1_138 or ABXX02000003_1_200 or ABXX02000003_1_322 or ABXX02000005_1_97

14. (3R)-3-Hydroxypalmitoyl-[acyl-carrier-protein] hydro-lyase, EC 2.3.1.85, 2.3.1.86
   R-3-hydroxypalmitoyl-acyl-carrierprotein- ⇌ H2O + (2E)-Hexadecenoyl-[acp]  (cytosol)
   Genes: ABXX02000001_1_355 or ABXX02000003_1_138 or ABXX02000003_1_200 or ABXX02000003_1_322 or ABXX02000005_1_97

15. Hexadecanoyl-[acyl-carrier protein]:malonyl-CoA C-acyltransferase(decarboxylating, oxoacyl- and enoyl-reducing), EC 2.3.1.85, 2.3.1.86
   H+ + NADH + (2E)-Hexadecenoyl-[acp] → NAD + hexadecanoyl-acp  (cytosol)
   Genes: ABXX02000001_1_355 or ABXX02000003_1_138 or ABXX02000003_1_200 or ABXX02000003_1_322 or ABXX02000005_1_97

16. (3R)-3-Hydroxybutanoyl-[acyl-carrier-protein] hydro-lyase, EC 2.3.1.85, 2.3.1.86
   (R)-3-Hydroxyoctanoyl-[acyl-carrier protein] → H2O + (2E)-Octenoyl-[acp]  (cytosol)
   Genes: ABXX02000001_1_355 or ABXX02000003_1_138 or ABXX02000003_1_200 or ABXX02000003_1_322 or ABXX02000005_1_97

17. Octanoyl-[acyl-carrier protein]:malonyl-CoA C-acyltransferase(decarboxylating, oxoacyl- and enoyl-reducing), EC 2.3.1.85, 2.3.1.86
   H+ + NADH + (2E)-Octenoyl-[acp] → NAD + Octanoyl-ACP  (cytosol)
   Genes: ABXX02000001_1_355 or ABXX02000003_1_138 or ABXX02000003_1_200 or ABXX02000003_1_322 or ABXX02000005_1_97

18. Octanoyl-[acyl-carrier protein]:malonyl-[acyl-carrier-protein] C-acyltransferase (decarboxylating), EC 2.3.1.85, 2.3.1.86
   H+ + Octanoyl-ACP + Malonyl-acyl-carrierprotein- → CO2 + 3-oxodecanoyl-acp + ACP  (cytosol)
   Genes: ABXX02000003_1_138 or ABXX02000003_1_200 or ABXX02000003_1_322 or ABXX02000005_1_97

19. (3R)-3-Hydroxydecanoyl-[acyl-carrier-protein]:NADP+ oxidoreductase, EC 2.3.1.85, 2.3.1.86
   H+ + NADPH + 3-oxodecanoyl-acp → NADP + (R)-3-Hydroxydecanoyl-[acyl-carrier protein]  (cytosol)
   Genes: ABXX02000001_1_355 or ABXX02000003_1_138 or ABXX02000003_1_200 or ABXX02000003_1_322 or ABXX02000005_1_97

20. (3R)-3-Hydroxybutanoyl-[acyl-carrier-protein] hydro-lyase, EC 2.3.1.85, 2.3.1.86
   (R)-3-Hydroxydecanoyl-[acyl-carrier protein] ⇌ H2O + (2E)-Decenoyl-[acp]  (cytosol)
   Genes: ABXX02000001_1_355 or ABXX02000003_1_138 or ABXX02000003_1_200 or ABXX02000003_1_322 or ABXX02000005_1_97

21. Decanoyl-[acyl-carrier protein]:malonyl-CoA C-acyltransferase(decarboxylating, oxoacyl- and enoyl-reducing), EC 2.3.1.85, 2.3.1.86
   H+ + NADH + (2E)-Decenoyl-[acp] → NAD + Decanoyl-ACP  (cytosol)
   Genes: ABXX02000001_1_355 or ABXX02000003_1_138 or ABXX02000003_1_200 or ABXX02000003_1_322 or ABXX02000005_1_97

22. Decanoyl-[acyl-carrier protein]:malonyl-[acyl-carrier-protein] C-acyltransferase (decarboxylating), EC 2.3.1.85, 2.3.1.86
   H+ + Decanoyl-ACP + Malonyl-acyl-carrierprotein- → CO2 + 3-oxododecanoyl-acp + ACP  (cytosol)
   Genes: ABXX02000003_1_138 or ABXX02000003_1_200 or ABXX02000003_1_322 or ABXX02000005_1_97

23. (3R)-3-Hydroxydodecanoyl-[acyl-carrier-protein]:NADP+ oxidoreductase, EC 2.3.1.85, 2.3.1.86
   NADP + D-3-Hydroxydodecanoyl-[acp] ⇌ H+ + NADPH + 3-oxododecanoyl-acp  (cytosol)
   Genes: ABXX02000001_1_355 or ABXX02000003_1_138 or ABXX02000003_1_200 or ABXX02000003_1_322 or ABXX02000005_1_97

24. (3R)-3-Hydroxypalmitoyl-[acyl-carrier-protein] hydro-lyase, EC 2.3.1.85, 2.3.1.86
   HMA ⇌ H2O + (2E)-Tetradecenoyl-[acp]  (cytosol)
   Genes: ABXX02000001_1_355 or ABXX02000003_1_138 or ABXX02000003_1_200 or ABXX02000003_1_322 or ABXX02000005_1_97

25. Tetradecanoyl-[acyl-carrier protein]:malonyl-CoA C-acyltransferase(decarboxylating, oxoacyl- and enoyl-reducing), EC 2.3.1.85, 2.3.1.86
   H+ + NADH + (2E)-Tetradecenoyl-[acp] → NAD + Myristoyl-ACP  (cytosol)
   Genes: ABXX02000001_1_355 or ABXX02000003_1_138 or ABXX02000003_1_200 or ABXX02000003_1_322 or ABXX02000005_1_97

26. Tetradecanoyl-[acyl-carrier protein]:malonyl-[acyl-carrier-protein] C-acyltransferase (decarboxylating), EC 2.3.1.85, 2.3.1.86
   H+ + Myristoyl-ACP + Malonyl-acyl-carrierprotein- → CO2 + 3-oxohexadecanoyl-acp + ACP  (cytosol)
   Genes: ABXX02000003_1_138 or ABXX02000003_1_200 or ABXX02000003_1_322 or ABXX02000005_1_97

27. (3R)-3-Hydroxypalmitoyl-[acyl-carrier-protein]:NADP+ oxidoreductase, EC 2.3.1.85, 2.3.1.86
   NADP + R-3-hydroxypalmitoyl-acyl-carrierprotein- ⇌ H+ + NADPH + 3-oxohexadecanoyl-acp  (cytosol)
   Genes: ABXX02000001_1_355 or ABXX02000003_1_138 or ABXX02000003_1_200 or ABXX02000003_1_322 or ABXX02000005_1_97

Subsystem: streptorubin B biosynthesis